One subsystem of L_lactis_310 (DriesClose/Validation-PaRMMoSaHN), a genome-scale metabolic model of an organism or community that the file does not name: 6 reactions and 1 gene.

1. ATP:NAD+ 2'-phosphotransferase, EC 2.7.1.23
   ATP + NAD → H+ + ADP + NADP  (cytosol)
   Genes: MAHDIM_02465
   KEGG R00104; MetaNetX MNXR101882

2. NAD kinase (GTP), EC 2.7.1.23
   NAD + GTP → H+ + NADP + GDP  (cytosol)
   Genes: MAHDIM_02465

3. NAD kinase (dATP), EC 2.7.1.23
   NAD + dATP → H+ + NADP + dADP  (cytosol)
   Genes: MAHDIM_02465

4. NAD kinase (dGTP), EC 2.7.1.23
   NAD + dGTP → H+ + NADP + dGDP  (cytosol)
   Genes: MAHDIM_02465

5. NAD kinase (dCTP), EC 2.7.1.23
   NAD + dCTP → H+ + NADP + dCDP  (cytosol)
   Genes: MAHDIM_02465

6. NAD kinase (dTTP), EC 2.7.1.23
   NAD + TTP → H+ + NADP + dTDP  (cytosol)
   Genes: MAHDIM_02465

Subsystem: NAD phosphorylation and dephosphorylation